S-methyl-5-thio-alpha-D-ribose 1-phosphate degradation III in Phycisphaera mikurensis
Subsystem of Phycisphaera-mikurensis (paromita98/RECONSTRUCTION-OF-GENOME-SCALE-METABOLIC-MODEL), a genome-scale metabolic model of Phycisphaera mikurensis. It holds 3 reactions and 2 genes.

1. O-acetyl-L-homoserine:methanethiol 3-amino-3-carboxypropyltransferase (rxn00453_c0), EC 2.5.1.49
   MTTL + O-Acetyl-L-homoserine => H+ + L-Methionine + Acetate  (cytosol)
   Genes: NC_017080_1_2502710_2501427

2. O-acetyl-L-homoserine:hydrogen sulfide S-(3-amino-3-carboxypropyl)transferase (rxn00952_c0), EC 2.5.1.49
   O-Acetyl-L-homoserine + H2S => Acetate + Homocysteine  (cytosol)
   Genes: NC_017080_1_2502710_2501427

3. O3-acetyl-L-serine:thiosulfate 2-amino-2-carboxyethyltransferase (reducing, L-cysteine-forming) (rxn05733_c0), EC 2.5.1.49
   O-Acetyl-L-serine + H2S2O3 + trdrd => H+ + Acetate + L-Cysteine + Sulfite + trdox  (cytosol)
   Genes: NC_017080_1_234616_235521 or NC_017080_1_2502710_2501427